YL31 (AGStecher/OMM12-Resource): fatty acid alpha-oxidation II
Organism: Flavonifractor plautii
26 reactions and 1 gene.

1. 2,5-dioxopentanoate:NADP+ 5-oxidoreductase (rxn00196_c0), EC 1.2.1.3, 1.1.1.70
   H2O + NADP + 2,5-Dioxopentanoate ⇌ 2 H+ + 2-Oxoglutarate + NADPH  (cytosol)
   Genes: QQR07692_1

2. Acetaldehyde:NAD+ oxidoreductase (rxn00506_c0), EC 1.2.1.3, 1.1.1.70
   H2O + NAD + Acetaldehyde → 2 H+ + NADH + Acetate  (cytosol)
   Genes: QQR07692_1

3. 3-aminopropanal:NAD+ oxidoreductase (rxn00653_c0), EC 1.2.1.3, 1.1.1.70
   2 H+ + NADH + beta-Alanine ⇌ H2O + NAD + 3-Aminopropanal  (cytosol)
   Genes: QQR07692_1

4. Butanoate:CoA ligase (AMP-forming) (rxn00873_c0), EC 6.2.1.2
   ATP + CoA + Butyrate → PPi + H+ + AMP + Butyryl-CoA  (cytosol)

5. D-Glyceraldehyde:NAD+ oxidoreductase (rxn01286_c0), EC 1.2.1.3, 1.1.1.70
   H2O + NAD + D-Glyceraldehyde → 2 H+ + NADH + Glycerate  (cytosol)
   Genes: QQR07692_1

6. 4-Aminobutyraldehyde:NAD+ oxidoreductase (rxn01459_c0), EC 1.2.1.3, 1.1.1.70
   H2O + NADP + 4-Aminobutanal → 2 H+ + NADPH + GABA  (cytosol)
   Genes: QQR07692_1

7. 4-aminobutanal:NAD+ 1-oxidoreductase (rxn01851_c0), EC 1.2.1.3, 1.1.1.70
   H2O + NAD + 4-Aminobutanal → 2 H+ + NADH + GABA  (cytosol)
   Genes: QQR07692_1

8. Indole-3-acetaldehyde:NAD+ oxidoreductase (rxn01937_c0), EC 1.2.1.3, 1.1.1.70
   H2O + NAD + Indoleacetaldehyde ⇌ 2 H+ + NADH + Indoleacetate  (cytosol)
   Genes: QQR07692_1

9. 2-Propyn-1-al:NAD+ oxidoreductase (rxn02106_c0), EC 1.2.1.3, 1.1.1.70
   H2O + NAD + 2-Propyn-1-al ⇌ 2 H+ + NADH + Propynoate  (cytosol)
   Genes: QQR07692_1

10. D-Glucuronolactone:NAD+ oxidoreductase (rxn02122_c0), EC 1.2.1.3, 1.1.1.70
   2 H2O + NAD + Glucurone → 3 H+ + NADH + D-Glucarate  (cytosol)
   Genes: QQR07692_1

11. 4-Trimethylammoniobutanal:NAD+ 1-oxidoreductase (rxn02350_c0), EC 1.2.1.3, 1.1.1.70
   H2O + NAD + 4-Trimethylammoniobutanal ⇌ 2 H+ + NADH + gamma-butyrobetaine  (cytosol)
   Genes: QQR07692_1

12. 3,4-Dihydroxyphenylacetaldehyde:NAD+ oxidoreductase (rxn02364_c0), EC 1.2.1.3, 1.1.1.70
   H2O + NAD + Protocatechuatealdehyde ⇌ 2 H+ + NADH + Homoprotocatechuate  (cytosol)
   Genes: QQR07692_1

13. (S)-Methylmalonate semialdehyde:NAD+ oxidoreductase (rxn02729_c0), EC 1.2.1.3, 1.1.1.70
   H2O + NAD + 3-Oxo-2-methylpropanoate ⇌ 2 H+ + NADH + Methylmalonate  (cytosol)
   Genes: QQR07692_1

14. Imidazole acetaldehyde:NAD+ oxidoreductase (rxn02853_c0), EC 1.2.1.3, 1.1.1.70
   H2O + NAD + Imidazole acetaldehyde ⇌ 2 H+ + NADH + 4-Imidazoleacetate  (cytosol)
   Genes: QQR07692_1

15. 3alpha,7alpha-Dihydroxy-5beta-cholestan-26-al:NAD+ oxidoreductase (rxn03106_c0), EC 1.2.1.3, 1.1.1.70
   H2O + NAD + 3alpha,7alpha-Dihydroxy-5beta-cholestan-26-al ⇌ 2 H+ + NADH + 3alpha,7alpha-Dihydroxy-5beta-cholestanate  (cytosol)
   Genes: QQR07692_1

16. 3,4-Dihydroxymandelaldehyde:NAD+ oxidoreductase (rxn03335_c0), EC 1.2.1.3, 1.1.1.70
   H2O + NAD + 3,4-Dihydroxymandelaldehyde ⇌ 2 H+ + NADH + Dihydroxymandelic acid  (cytosol)
   Genes: QQR07692_1

17. 3-Methoxy-4-hydroxyphenylglycolaldehyde:NAD+ oxidoreductase (rxn03343_c0), EC 1.2.1.3, 1.1.1.70
   H2O + NAD + 3-Methoxy-4-hydroxyphenylglycolaldehyde ⇌ 2 H+ + NADH + Vanillylmandelic acid  (cytosol)
   Genes: QQR07692_1

18. 5-Hydroxyindoleacetaldehyde:NAD+ oxidoreductase (rxn03354_c0), EC 1.2.1.3, 1.1.1.70
   H2O + NAD + 5-Hydroxyindoleacetaldehyde ⇌ 2 H+ + NADH + 5-Hydroxyindoleacetate  (cytosol)
   Genes: QQR07692_1

19. N4-Acetylaminobutanal:NAD+ oxidoreductase (rxn03423_c0), EC 1.2.1.3, 1.1.1.70
   H2O + NAD + N4-Acetylaminobutanal ⇌ 2 H+ + NADH + 4-Acetamidobutanoate  (cytosol)
   Genes: QQR07692_1

20. Chloroacetaldehyde:NAD+ oxidoreductase (rxn03598_c0), EC 1.2.1.3, 1.1.1.70
   H2O + NAD + 2-Chloroethanal ⇌ 2 H+ + NADH + Chloroacetic acid  (cytosol)
   Genes: QQR07692_1

21. Aldehyde:NAD+ oxidoreductase (rxn04234_c0), EC 1.2.1.3, 1.1.1.70
   H2O + NAD + Perillaldehyde ⇌ 2 H+ + NADH + Perillic acid  (cytosol)
   Genes: QQR07692_1

22. 1-octanal dehydrogenase (NAD+) (rxn09975_c0), EC 1.2.1.3, 1.1.1.70
   H2O + NAD + octanal ⇌ 2 H+ + NADH + octanoate  (cytosol)
   Genes: QQR07692_1

23. fatty aldehyde dehydrogenase (rxn19124_c0), EC 1.2.1.3, 1.1.1.70
   H2O + NAD + 1-Octanal ⇌ 2 H+ + NADH + octanoate  (cytosol)
   Genes: QQR07692_1

24. aldehyde dehydrogenase, putative / antiquitin, putative (rxn31363_c0), EC 1.2.1.3, 1.1.1.70
   H2O + NADP + Acetaldehyde → 2 H+ + NADPH + Acetate  (cytosol)
   Genes: QQR07692_1

25. 3-Butyn-1-al:NAD+ oxidoreductase (rxn33160_c0), EC 1.2.1.3, 1.1.1.70
   H2O + NAD + 3-Butyn-1-al ⇌ 2 H+ + NADH + 3-Butynoate  (cytosol)
   Genes: QQR07692_1

26. ALDEHYDE DEHYDROGENASE (rxn38862_c0), EC 1.2.1.3, 1.1.1.70
   H2O + NAD + 2-Oxopropanal → 2 H+ + Pyruvate + NADH  (cytosol)
   Genes: QQR07692_1